Cardiolipin Biosynthesis CL(22:5(7Z,10Z,13Z,16Z,19Z)/18:2(9Z,12Z)/22:5(7Z,10Z,13Z,16Z,19Z)/22:6(4Z,7Z,10Z,13Z,16Z,19Z)) (SMP0095577, PW096598)

Organism: Rattus norvegicus
Category: Metabolic

Description
Cardiolipin (CL) is an important component of the inner mitochondrial membrane where it constitutes about 20% of the total lipid composition. It is essential for the optimal function of numerous enzymes that are involved in mitochondrial energy metabolism (Wikipedia). Cardiolipin biosynthesis occurs mainly in the mitochondria, but there also exists an alternative synthesis route for CDP-diacylglycerol that takes place in the endoplasmic reticulum. This second route may supplement this pathway. All membrane-localized enzymes are coloured dark green in the image. First, dihydroxyacetone phosphate (or glycerone phosphate) from glycolysis is used by the cytosolic enzyme glycerol-3-phosphate dehydrogenase [NAD(+)] to synthesize sn-glycerol 3-phosphate. Second, the mitochondrial outer membrane enzyme glycerol-3-phosphate acyltransferase esterifies an acyl-group to the sn-1 position of sn-glycerol 3-phosphate to form 1-acyl-sn-glycerol 3-phosphate (lysophosphatidic acid or LPA). Third, the enzyme 1-acyl-sn-glycerol-3-phosphate acyltransferase converts LPA into phosphatidic acid (PA or 1,2-diacyl-sn-glycerol 3-phosphate) by esterifying an acyl-group to the sn-2 position of the glycerol backbone. PA is then transferred to the inner mitochondrial membrane to continue cardiolipin synthesis. Fourth, magnesium-dependent phosphatidate cytidylyltransferase catalyzes the conversion of PA into CDP-diacylglycerol. Fifth, CDP-diacylglycerol--glycerol-3-phosphate 3-phosphatidyltransferase synthesizes phosphatidylglycerophosphate (PGP). Sixth, phosphatidylglycerophosphatase and protein-tyrosine phosphatase dephosphorylates PGP to form phosphatidylglycerol (PG). Last, cardiolipin synthase catalyzes the synthesis of cardiolipin by transferring a phosphatidyl group from a second CDP-diacylglycerol to PG. It requires a divalent metal cation cofactor.

Reactions and transport
1. NADH + Dihydroxyacetone phosphate + Hydrogen Ion => NAD + Glycerol 3-phosphate; enzyme: Glycerol-3-phosphate dehydrogenase [NAD(+)], cytoplasmic (Gpd1l)
2. Clupanodonoyl-CoA + Glycerol 3-phosphate => Coenzyme A + LPA(22:5(7Z,10Z,13Z,16Z,19Z)/0:0); enzyme: Glycerol-3-phosphate acyltransferase 2, mitochondrial (Gpat2)
3. Linoleoyl-CoA + LPA(22:5(7Z,10Z,13Z,16Z,19Z)/0:0) => Coenzyme A + PA(22:5(7Z,10Z,13Z,16Z,19Z)/18:2(9Z,12Z)); enzyme: 1-acylglycerol-3-phosphate O-acyltransferase 1
4. Transport: PA(22:5(7Z,10Z,13Z,16Z,19Z)/18:2(9Z,12Z)) [Mitochondrial Outer Membrane] => PA(22:5(7Z,10Z,13Z,16Z,19Z)/18:2(9Z,12Z)) [Mitochondrial Inner Membrane]
5. PA(22:5(7Z,10Z,13Z,16Z,19Z)/18:2(9Z,12Z)) + Cytidine triphosphate => CDP-DG(22:5(7Z,10Z,13Z,16Z,19Z)/18:2(9Z,12Z)) + Pyrophosphate; enzyme: Phosphatidate cytidylyltransferase (Cds2); EC 2.7.7.41
6. CDP-DG(22:5(7Z,10Z,13Z,16Z,19Z)/18:2(9Z,12Z)) + Glycerol 3-phosphate => Cytidine monophosphate + PGP(22:5(7Z,10Z,13Z,16Z,19Z)/18:2(9Z,12Z)); enzyme: CDP-diacylglycerol--glycerol-3-phosphate 3-phosphatidyltransferase (Pgs1); EC 2.7.8.5
7. Water + PGP(22:5(7Z,10Z,13Z,16Z,19Z)/18:2(9Z,12Z)) => Phosphate + PG(22:5(7Z,10Z,13Z,16Z,19Z)/18:2(9Z,12Z)); enzyme: Phosphatidylglycerophosphatase and protein-tyrosine phosphatase 1 (Ptpmt1)
8. CDP-DG(22:5(7Z,10Z,13Z,16Z,19Z)/22:6(4Z,7Z,10Z,13Z,16Z,19Z)) + PG(22:5(7Z,10Z,13Z,16Z,19Z)/18:2(9Z,12Z)) => Cytidine monophosphate + CL(22:5(7Z,10Z,13Z,16Z,19Z)/18:2(9Z,12Z)/22:5(7Z,10Z,13Z,16Z,19Z)/22:6(4Z,7Z,10Z,13Z,16Z,19Z)); enzyme: Cardiolipin synthase (CMP-forming) (Crls1)

Linked pathways
Glycolysis via Dihydroxyacetone phosphate

Proteins
Phosphatidate cytidylyltransferase (Cds2, G3V8W2); Phosphatidylglycerophosphatase and protein-tyrosine phosphatase 1 (Ptpmt1, G3V7B6); CDP-diacylglycerol--glycerol-3-phosphate 3-phosphatidyltransferase (Pgs1, D4A5W8); Cardiolipin synthase (CMP-forming) (Crls1, Q5U2V5); Glycerol-3-phosphate dehydrogenase [NAD(+)] (Gpd1l, D3ZAP9); Glycerol-3-phosphate acyltransferase 2, mitochondrial (Gpat2, D3ZI76); 1-acylglycerol-3-phosphate O-acyltransferase 1

Metabolites
CDP-DG(22:5(7Z,10Z,13Z,16Z,19Z)/18:2(9Z,12Z)); CDP-DG(22:5(7Z,10Z,13Z,16Z,19Z)/22:6(4Z,7Z,10Z,13Z,16Z,19Z)); CL(22:5(7Z,10Z,13Z,16Z,19Z)/18:2(9Z,12Z)/22:5(7Z,10Z,13Z,16Z,19Z)/22:6(4Z,7Z,10Z,13Z,16Z,19Z)); Clupanodonoyl-CoA; Coenzyme A; Cytidine monophosphate; Cytidine triphosphate; Dihydroxyacetone phosphate; Glycerol 3-phosphate; Hydrogen Ion; LPA(22:5(7Z,10Z,13Z,16Z,19Z)/0:0); Linoleoyl-CoA; NAD; NADH; PA(22:5(7Z,10Z,13Z,16Z,19Z)/18:2(9Z,12Z)); PG(22:5(7Z,10Z,13Z,16Z,19Z)/18:2(9Z,12Z)); PGP(22:5(7Z,10Z,13Z,16Z,19Z)/18:2(9Z,12Z)); Phosphate; Pyrophosphate; Water